# Metabolic pathways - Shewanella baltica OS195 (part 5 of 8)
KEGG pathway sbn01100
Organism: Shewanella baltica OS195 (Prokaryotes > Bacteria > other Gammaproteobacteria > Shewanella)
The steps and any description are KEGG's general ones. This genome's genes are matched to them by orthology.

De novo pyrimidine biosynthesis, glutamine (+ PRPP) => UMP (module M00051, partly present):
1. L-Glutamine <=> Carbamoyl phosphate. 2 ATP + L-Glutamine + HCO3- + H2O <=> 2 ADP + Orthophosphate + L-Glutamate + Carbamoyl phosphate (R00575, EC 6.3.5.5). Catalysed by carbamoyl-phosphate synthase large subunit: Sbal195_3525; carbamoyl-phosphate synthase small subunit: Sbal195_3526.
2. Carbamoyl phosphate <=> N-Carbamoyl-L-aspartate. Carbamoyl phosphate + L-Aspartate <=> Orthophosphate + N-Carbamoyl-L-aspartate (R01397, EC 2.1.3.2). Catalysed by aspartate carbamoyltransferase catalytic subunit: Sbal195_1238.
3. N-Carbamoyl-L-aspartate <=> (S)-Dihydroorotate. (S)-Dihydroorotate + H2O <=> N-Carbamoyl-L-aspartate (R01993, EC 3.5.2.3). Catalysed by dihydroorotase: Sbal195_1028.
4. (S)-Dihydroorotate <=> Orotate. (S)-Dihydroorotate + Quinone <=> Orotate + Hydroquinone (R01868, EC 1.3.5.2). Catalysed by dihydroorotate dehydrogenase: Sbal195_2552.
5. Orotate + 5-Phospho-alpha-D-ribose 1-diphosphate <=> Orotidine 5'-phosphate. Orotidine 5'-phosphate + Diphosphate <=> Orotate + 5-Phospho-alpha-D-ribose 1-diphosphate (R01870, EC 2.4.2.10). Catalysed by orotate phosphoribosyltransferase: Sbal195_0382.
6. Orotidine 5'-phosphate <=> UMP. Orotidine 5'-phosphate <=> UMP + CO2 (R00965, EC 4.1.1.23). Catalysed by orotidine-5'-phosphate decarboxylase: Sbal195_2392.

Arginine biosynthesis, glutamate => acetylcitrulline => arginine (module M00845, partly present):
1. L-Glutamate <=> N-Acetyl-L-glutamate. Acetyl-CoA + L-Glutamate <=> CoA + N-Acetyl-L-glutamate (R00259, EC 2.3.1.1). Catalysed by amino-acid N-acetyltransferase: Sbal195_0391.
2. N-Acetyl-L-glutamate <=> N-Acetyl-L-glutamate 5-phosphate. ATP + N-Acetyl-L-glutamate <=> ADP + N-Acetyl-L-glutamate 5-phosphate (R02649, EC 2.7.2.8). Catalysed by acetylglutamate kinase: Sbal195_4212.
3. N-Acetyl-L-glutamate 5-phosphate <=> N-Acetyl-L-glutamate 5-semialdehyde. N-Acetyl-L-glutamate 5-semialdehyde + Orthophosphate + NADP+ <=> N-Acetyl-L-glutamate 5-phosphate + NADPH + H+ (R03443, EC 1.2.1.38). Catalysed by N-acetyl-gamma-glutamyl-phosphate reductase: Sbal195_4213.
4. N-Acetyl-L-glutamate 5-semialdehyde <=> N-Acetylornithine. N-Acetylornithine + 2-Oxoglutarate <=> N-Acetyl-L-glutamate 5-semialdehyde + L-Glutamate (R02283, EC 2.6.1.11). Catalysed by acetylornithine/N-succinyldiaminopimelate aminotransferase: Sbal195_3880.
5. N-Acetylornithine + Carbamoyl phosphate <=> N-Acetyl-L-citrulline. Reaction R07245. No gene is listed for this step.
6. N-Acetyl-L-citrulline <=> L-Citrulline. Reaction R09107. No gene is listed for this step.
7. L-Citrulline + L-Aspartate <=> N-(L-Arginino)succinate. Reaction R01954 (Sbal195_4210), as in step 2 of module M00844.
8. N-(L-Arginino)succinate <=> L-Arginine + Fumarate. Reaction R01086 (Sbal195_4209), as in step 3 of module M00844.

Pantothenate biosynthesis, valine/L-aspartate => pantothenate (module M00119, partly present):
1. L-Valine <=> 3-Methyl-2-oxobutanoic acid. Reaction R01214 (Sbal195_4146), as in step 5 of module M00019.
2. 3-Methyl-2-oxobutanoic acid <=> 2-Dehydropantoate. 5,10-Methylenetetrahydrofolate + 3-Methyl-2-oxobutanoic acid + H2O <=> Tetrahydrofolate + 2-Dehydropantoate (R01226, EC 2.1.2.11). Catalysed by 3-methyl-2-oxobutanoate hydroxymethyltransferase: Sbal195_0880, Sbal195_3004.
3. 2-Dehydropantoate <=> (R)-Pantoate. (R)-Pantoate + NADP+ <=> 2-Dehydropantoate + NADPH + H+ (R02472, EC 1.1.1.169). Catalysed by 2-dehydropantoate 2-reductase: Sbal195_3726.
4. New starting compound: L-Aspartate <=> beta-Alanine. L-Aspartate <=> beta-Alanine + CO2 (R00489, EC 4.1.1.11). Catalysed by aspartate 1-decarboxylase: Sbal195_1603.
5. (R)-Pantoate + beta-Alanine <=> Pantothenate. ATP + (R)-Pantoate + beta-Alanine <=> AMP + Diphosphate + Pantothenate (R02473, EC 6.3.2.1). Catalysed by pantoate--beta-alanine ligase: Sbal195_0879.

ADP-LDmanHep biosynthesis, sedoheptulose-7P => ADP-LDmanHep (module M00064, partly present):
1. Sedoheptulose 7-phosphate <=> D-glycero-beta-D-manno-Heptose 7-phosphate (R05645, EC 5.3.1.28). Catalysed by D-sedoheptulose 7-phosphate isomerase: Sbal195_4189.
2. D-glycero-beta-D-manno-Heptose 7-phosphate <=> D-glycero-beta-D-manno-Heptose 1,7-bisphosphate. ATP + D-glycero-beta-D-manno-Heptose 7-phosphate <=> ADP + D-glycero-beta-D-manno-Heptose 1,7-bisphosphate (R05646, EC 2.7.1.167). Catalysed by D-beta-D-heptose 7-phosphate kinase / D-beta-D-heptose 1-phosphate adenosyltransferase: Sbal195_0946.
3. D-glycero-beta-D-manno-Heptose 1,7-bisphosphate <=> D-glycero-beta-D-manno-Heptose 1-phosphate. D-glycero-beta-D-manno-Heptose 1,7-bisphosphate + H2O <=> D-glycero-beta-D-manno-Heptose 1-phosphate + Orthophosphate (R05647, EC 3.1.3.82). Catalysed by D-glycero-D-manno-heptose 1,7-bisphosphate phosphatase: Sbal195_2746.
4. D-glycero-beta-D-manno-Heptose 1-phosphate <=> ADP-D-glycero-beta-D-manno-heptose. ATP + D-glycero-beta-D-manno-Heptose 1-phosphate <=> Diphosphate + ADP-D-glycero-beta-D-manno-heptose (R05644, EC 2.7.7.70). Catalysed by D-beta-D-heptose 7-phosphate kinase / D-beta-D-heptose 1-phosphate adenosyltransferase: Sbal195_0946.
5. ADP-D-glycero-beta-D-manno-heptose <=> ADP-L-glycero-beta-D-manno-heptose. Reaction R05176. No gene is listed for this step.

Fatty acid biosynthesis, initiation (module M00082, partly present):
1. Acetyl-CoA <=> Malonyl-CoA. ATP + Acetyl-CoA + HCO3- <=> ADP + Orthophosphate + Malonyl-CoA (R00742, EC 6.4.1.2). Catalysed by acetyl-CoA carboxylase biotin carboxyl carrier protein: Sbal195_3981.
2. Malonyl-CoA <=> Malonyl-[acyl-carrier protein]. Malonyl-CoA + Acyl-carrier protein <=> CoA + Malonyl-[acyl-carrier protein] (R01626, EC 2.3.1.39). Catalysed by [acyl-carrier-protein] S-malonyltransferase: Sbal195_1758.
3. From the substrate of step 1: Acetyl-CoA <=> Acetyl-[acyl-carrier protein]. Reaction R01624. No gene is listed for this step.
4. Acetyl-[acyl-carrier protein] + Malonyl-[acyl-carrier protein] <=> Acetoacetyl-[acp]. Reaction R04355 (Sbal195_0335, Sbal195_2840, Sbal195_0332, Sbal195_1761), as in step 1 of module M00083.
Alternative to steps 3-4: Acetyl-CoA + Malonyl-[acyl-carrier protein] <=> Acetoacetyl-[acp]. Acetyl-CoA + Malonyl-[acyl-carrier protein] <=> Acetoacetyl-[acp] + CoA + CO2 (R10707, EC 2.3.1.180). Catalysed by 3-oxoacyl-[acyl-carrier-protein] synthase III: Sbal195_1757, Sbal195_2748.

Arginine succinyltransferase pathway, arginine => glutamate (module M00879, partly present):
1. L-Arginine <=> N2-Succinyl-L-arginine. Succinyl-CoA + L-Arginine <=> CoA + N2-Succinyl-L-arginine (R00832, EC 2.3.1.109). Catalysed by arginine N-succinyltransferase: Sbal195_3879.
2. N2-Succinyl-L-arginine <=> N2-Succinyl-L-ornithine. N2-Succinyl-L-arginine + 2 H2O <=> N2-Succinyl-L-ornithine + CO2 + 2 Ammonia (R04189, EC 3.5.3.23). Catalysed by succinylarginine dihydrolase: Sbal195_2610.
3. N2-Succinyl-L-ornithine <=> N-Succinyl-L-glutamate 5-semialdehyde. Reaction R04217. No gene is listed for this step.
4. N-Succinyl-L-glutamate 5-semialdehyde <=> N-Succinyl-L-glutamate. N-Succinyl-L-glutamate 5-semialdehyde + NAD+ + H2O <=> N-Succinyl-L-glutamate + NADH + H+ (R05049, EC 1.2.1.71). Catalysed by succinylglutamic semialdehyde dehydrogenase: Sbal195_3878.
5. N-Succinyl-L-glutamate <=> L-Glutamate. N-Succinyl-L-glutamate + H2O <=> L-Glutamate + Succinate (R00411, EC 3.5.1.96). Catalysed by succinylglutamate desuccinylase: Sbal195_2198.

Adenine ribonucleotide degradation, AMP => Urate (module M00958, partly present):
1. AMP <=> IMP. Reaction R00181. No gene is listed for this step.
2. IMP <=> Inosine. IMP + H2O <=> Inosine + Orthophosphate (R01126, EC 3.1.3.5, 3.1.3.-). Catalysed by 5'-nucleotidase: Sbal195_3153; 5'-nucleotidase: Sbal195_1771; 5'/3'-nucleotidase: Sbal195_3274; 5'-nucleotidase / UDP-sugar diphosphatase: Sbal195_2700; GMP/IMP 5'-nucleotidase: Sbal195_0164.
3. From the substrate of step 1: AMP <=> Adenosine. AMP + H2O <=> Adenosine + Orthophosphate (R00183, EC 3.1.3.5). Catalysed by 5'-nucleotidase: Sbal195_3153; 5'-nucleotidase: Sbal195_1771; 5'/3'-nucleotidase: Sbal195_3274; 5'-nucleotidase / UDP-sugar diphosphatase: Sbal195_2700.
4. Adenosine <=> Inosine. Adenosine + H2O <=> Inosine + Ammonia (R01560, EC 3.5.4.4). Catalysed by adenosine deaminase: Sbal195_4494; purine-nucleoside/S-methyl-5'-thioadenosine phosphorylase / adenosine deaminase: Sbal195_1120.
5. Inosine <=> Hypoxanthine. Inosine + Orthophosphate <=> Hypoxanthine + alpha-D-Ribose 1-phosphate (R01863, EC 2.4.2.1). Catalysed by purine-nucleoside phosphorylase: Sbal195_3227; purine-nucleoside phosphorylase: Sbal195_1838, Sbal195_3363; purine-nucleoside/S-methyl-5'-thioadenosine phosphorylase / adenosine deaminase: Sbal195_1120; purine/pyrimidine-nucleoside phosphorylase: Sbal195_0273.
6. Hypoxanthine <=> Xanthine. Reaction R01768 or R01769. No gene is listed for this step.
7. Xanthine <=> Urate. Reaction R02103 or R02107. No gene is listed for this step.

GABA (gamma-Aminobutyrate) shunt (module M00027, partly present):
1. L-Glutamate <=> 4-Aminobutanoate. Reaction R00261. No gene is listed for this step.
2. 4-Aminobutanoate <=> Succinate semialdehyde. 4-Aminobutanoate + 2-Oxoglutarate <=> Succinate semialdehyde + L-Glutamate (R01648, EC 2.6.1.19). Catalysed by 4-aminobutyrate aminotransferase / (S)-3-amino-2-methylpropionate transaminase / 5-aminovalerate transaminase: Sbal195_1205.
3. Succinate semialdehyde <=> Succinate. Succinate semialdehyde + NAD+ + H2O <=> Succinate + NADH + H+ (R00713, EC 1.2.1.16). Catalysed by succinate-semialdehyde dehydrogenase / glutarate-semialdehyde dehydrogenase: Sbal195_1018, Sbal195_1204. Alternatively: Succinate semialdehyde + NADP+ + H2O <=> Succinate + NADPH + H+ (R00714, EC 1.2.1.16, 1.2.1.79). Catalysed by succinate-semialdehyde dehydrogenase / glutarate-semialdehyde dehydrogenase: Sbal195_1018, Sbal195_1204.

GABA biosynthesis, prokaryotes, putrescine => GABA (module M00136, partly present):
1. Putrescine <=> gamma-L-Glutamylputrescine. Reaction R07414. No gene is listed for this step.
2. gamma-L-Glutamylputrescine <=> gamma-Glutamyl-gamma-aminobutyraldehyde. gamma-L-Glutamylputrescine + H2O + Oxygen <=> gamma-Glutamyl-gamma-aminobutyraldehyde + Ammonia + Hydrogen peroxide (R07415, EC 1.4.3.-). Catalysed by gamma-glutamylputrescine oxidase: Sbal195_1194, Sbal195_1203, Sbal195_2528.
3. gamma-Glutamyl-gamma-aminobutyraldehyde <=> 4-(L-gamma-Glutamylamino)butanoate. gamma-Glutamyl-gamma-aminobutyraldehyde + NAD+ + H2O <=> 4-(L-gamma-Glutamylamino)butanoate + NADH + H+ (R07417, EC 1.2.1.99). Catalysed by 4-(gamma-glutamylamino)butanal dehydrogenase: Sbal195_1187. Alternatively: gamma-Glutamyl-gamma-aminobutyraldehyde + NADP+ + H2O <=> 4-(L-gamma-Glutamylamino)butanoate + NADPH + H+ (R07418, EC 1.2.1.99). Catalysed by 4-(gamma-glutamylamino)butanal dehydrogenase: Sbal195_1187.
4. 4-(L-gamma-Glutamylamino)butanoate <=> 4-Aminobutanoate. Reaction R07419. No gene is listed for this step.

Isoleucine biosynthesis, pyruvate => 2-oxobutanoate (module M00535, partly present):
1. Pyruvate <=> (R)-2-Methylmalate. Reaction R07399. No gene is listed for this step.
2. (R)-2-Methylmalate <=> 2-Methylmaleate. (R)-2-Methylmalate <=> 2-Methylmaleate + H2O (R03896, EC 4.2.1.35). Catalysed by 3-isopropylmalate/(R)-2-methylmalate dehydratase large subunit: Sbal195_0399; 3-isopropylmalate/(R)-2-methylmalate dehydratase small subunit: Sbal195_0400.
3. 2-Methylmaleate <=> D-erythro-3-Methylmalate. 2-Methylmaleate + H2O <=> D-erythro-3-Methylmalate (R03898, EC 4.2.1.35). Catalysed by 3-isopropylmalate/(R)-2-methylmalate dehydratase large subunit: Sbal195_0399; 3-isopropylmalate/(R)-2-methylmalate dehydratase small subunit: Sbal195_0400.
4. D-erythro-3-Methylmalate <=> 2-Oxobutanoate. 2-Oxobutanoate + CO2 + NADH + H+ <=> D-erythro-3-Methylmalate + NAD+ (R00994, EC 1.1.1.85). Catalysed by 3-isopropylmalate dehydrogenase: Sbal195_0398.

Galactose degradation, Leloir pathway, galactose => alpha-D-glucose-1P (module M00632, partly present):
1. D-Galactose <=> alpha-D-Galactose (R10619, EC 5.1.3.3). Catalysed by aldose 1-epimerase: Sbal195_0660.
2. alpha-D-Galactose <=> alpha-D-Galactose 1-phosphate. ATP + alpha-D-Galactose <=> ADP + alpha-D-Galactose 1-phosphate (R01092, EC 2.7.1.6). Catalysed by galactokinase: Sbal195_0661.
3. alpha-D-Galactose 1-phosphate + UDP-glucose <=> UDP-alpha-D-galactose + D-Glucose 1-phosphate. Reaction R00955. No gene is listed for this step.
4. UDP-alpha-D-galactose <=> UDP-glucose. UDP-glucose <=> UDP-alpha-D-galactose (R00291, EC 5.1.3.2). Catalysed by UDP-glucose 4-epimerase: Sbal195_1513.

Dissimilatory nitrate reduction, nitrate => ammonia (module M00530, partly present):
1. Nitrate <=> Nitrite. Nitrite + Acceptor + H2O <=> Nitrate + Reduced acceptor (R00798, EC 1.7.99.-). Catalysed by nitrate reductase (cytochrome): Sbal195_0859, Sbal195_1943; nitrate reductase (cytochrome), electron transfer subunit: Sbal195_0858, Sbal195_1944. Alternatively: 2 Ferrocytochrome + Nitrate <=> 2 Ferricytochrome + Nitrite + H2O (R03071, EC 1.9.6.1). Catalysed by nitrate reductase (cytochrome): Sbal195_0859, Sbal195_1943.
2. Nitrite <=> Ammonia. Ammonia + 2 H2O + 6 Ferricytochrome c <=> Nitrite + 6 Ferrocytochrome c + 6 H+ (R05712, EC 1.7.2.2). Catalysed by nitrite reductase (cytochrome c-552): Sbal195_3834.

Cysteine biosynthesis, methionine => cysteine (module M00609, partly present):
1. L-Methionine <=> S-Adenosyl-L-methionine. Reaction R00177 (Sbal195_0452, Sbal195_3660), as in step 1 of module M00034.
2. S-Adenosyl-L-methionine <=> S-Adenosyl-L-homocysteine. Reaction R10404. No gene is listed for this step.
3. S-Adenosyl-L-homocysteine <=> S-Ribosyl-L-homocysteine. S-Adenosyl-L-homocysteine + H2O <=> S-Ribosyl-L-homocysteine + Adenine (R00194, EC 3.2.2.9). Catalysed by adenosylhomocysteine nucleosidase: Sbal195_1253.
4. S-Ribosyl-L-homocysteine <=> L-Homocysteine. S-Ribosyl-L-homocysteine <=> (S)-4,5-Dihydroxypentane-2,3-dione + L-Homocysteine (R01291, EC 4.4.1.21). Catalysed by S-ribosylhomocysteine lyase: Sbal195_3565.
5. L-Homocysteine <=> L-Cystathionine. Reaction R10305. No gene is listed for this step.
6. L-Cystathionine <=> L-Cysteine. Reaction R01001. No gene is listed for this step.

Thiamine salvage pathway, HMP/HET => TMP (module M00899, partly present):
1. 5-(2-Hydroxyethyl)-4-methylthiazole <=> 4-Methyl-5-(2-phosphooxyethyl)thiazole. Reaction R04448. No gene is listed for this step.
2. New starting compound: 4-Amino-5-hydroxymethyl-2-methylpyrimidine <=> 4-Amino-2-methyl-5-(phosphooxymethyl)pyrimidine. ATP + 4-Amino-5-hydroxymethyl-2-methylpyrimidine <=> ADP + 4-Amino-2-methyl-5-(phosphooxymethyl)pyrimidine (R03471, EC 2.7.1.49). Catalysed by hydroxymethylpyrimidine kinase / phosphomethylpyrimidine kinase / thiamine-phosphate diphosphorylase: Sbal195_2438.
3. 4-Amino-2-methyl-5-(phosphooxymethyl)pyrimidine <=> 4-Amino-5-hydroxymethyl-2-methylpyrimidine diphosphate. Reaction R04509 (Sbal195_2438), as in step 7 of module M00127.
4. 4-Amino-5-hydroxymethyl-2-methylpyrimidine diphosphate + 4-Methyl-5-(2-phosphooxyethyl)thiazole <=> Thiamin monophosphate. 4-Amino-5-hydroxymethyl-2-methylpyrimidine diphosphate + 4-Methyl-5-(2-phosphooxyethyl)thiazole <=> Diphosphate + Thiamin monophosphate (R03223, EC 2.5.1.3). Catalysed by hydroxymethylpyrimidine kinase / phosphomethylpyrimidine kinase / thiamine-phosphate diphosphorylase: Sbal195_2438.

C10-C20 isoprenoid biosynthesis, bacteria (module M00364, partly present):
1. Dimethylallyl diphosphate + Isopentenyl diphosphate <=> Geranyl diphosphate. Dimethylallyl diphosphate + Isopentenyl diphosphate <=> Diphosphate + Geranyl diphosphate (R01658, EC 2.5.1.1). Catalysed by farnesyl diphosphate synthase: Sbal195_1383.
2. Geranyl diphosphate + Isopentenyl diphosphate <=> trans,trans-Farnesyl diphosphate. Geranyl diphosphate + Isopentenyl diphosphate <=> Diphosphate + trans,trans-Farnesyl diphosphate (R02003, EC 2.5.1.10). Catalysed by farnesyl diphosphate synthase: Sbal195_1383.
3. trans,trans-Farnesyl diphosphate + Isopentenyl diphosphate <=> Geranylgeranyl diphosphate. Reaction R02061. No gene is listed for this step.

Guanine ribonucleotide degradation, GMP => Urate (module M00959, partly present):
1. GMP <=> Guanosine. GMP + H2O <=> Guanosine + Orthophosphate (R01227, EC 3.1.3.5, 3.1.3.-). Catalysed by 5'-nucleotidase: Sbal195_3153; 5'-nucleotidase: Sbal195_1771; 5'/3'-nucleotidase: Sbal195_3274; 5'-nucleotidase / UDP-sugar diphosphatase: Sbal195_2700; GMP/IMP 5'-nucleotidase: Sbal195_0164.
2. Guanosine <=> Guanine. Guanosine + Orthophosphate <=> Guanine + alpha-D-Ribose 1-phosphate (R02147, EC 2.4.2.1). Catalysed by purine-nucleoside phosphorylase: Sbal195_3227; purine-nucleoside phosphorylase: Sbal195_1838, Sbal195_3363; purine-nucleoside/S-methyl-5'-thioadenosine phosphorylase / adenosine deaminase: Sbal195_1120; purine/pyrimidine-nucleoside phosphorylase: Sbal195_0273.
3. Guanine <=> Xanthine. Reaction R01676. No gene is listed for this step.
4. Xanthine <=> Urate. Reaction R02103 or R02107. No gene is listed for this step.

GDP-DDmanHep biosynthesis, sedoheptulose-7P => GDP-DDmanHep (module M01028, partly present):
1. Sedoheptulose 7-phosphate <=> D-glycero-alpha-D-manno-Heptose 7-phosphate (R09769, EC 5.3.1.28). Catalysed by D-sedoheptulose 7-phosphate isomerase: Sbal195_4189.
2. D-glycero-alpha-D-manno-Heptose 7-phosphate <=> D-glycero-alpha-D-manno-Heptose 1,7-bisphosphate. Reaction R09770. No gene is listed for this step.
3. D-glycero-alpha-D-manno-Heptose 1,7-bisphosphate <=> D-glycero-alpha-D-manno-Heptose 1-phosphate. D-glycero-alpha-D-manno-Heptose 1,7-bisphosphate + H2O <=> D-glycero-alpha-D-manno-Heptose 1-phosphate + Orthophosphate (R09771, EC 3.1.3.83). Catalysed by D-glycero-D-manno-heptose 1,7-bisphosphate phosphatase: Sbal195_2746.
4. D-glycero-alpha-D-manno-Heptose 1-phosphate <=> GDP-D-glycero-alpha-D-manno-heptose. Reaction R09772. No gene is listed for this step.

Further reactions:
3-Hydroxypropionyl-CoA <=> Propenoyl-CoA. 3-Hydroxypropionyl-CoA <=> Propenoyl-CoA + H2O (R03045, EC 4.2.1.17). Catalysed by 3-hydroxyacyl-CoA dehydrogenase / enoyl-CoA hydratase / 3-hydroxybutyryl-CoA epimerase: Sbal195_2855; 3-hydroxyacyl-CoA dehydrogenase / enoyl-CoA hydratase / 3-hydroxybutyryl-CoA epimerase / enoyl-CoA isomerase: Sbal195_0020.
Propenoyl-CoA <=> Propanoyl-CoA. Propanoyl-CoA + NADP+ <=> Propenoyl-CoA + NADPH + H+ (R00919, EC 1.3.1.-). Catalysed by acrylyl-CoA reductase (NADPH): Sbal195_0255.
Acetaldehyde <=> Acetyl-CoA. Acetaldehyde + CoA + NAD+ <=> Acetyl-CoA + NADH + H+ (R00228, EC 1.2.1.10). Catalysed by acetaldehyde dehydrogenase / alcohol dehydrogenase: Sbal195_1955.
3-Oxo-OPC8-CoA <=> OPC6-CoA. OPC6-CoA + Acetyl-CoA <=> CoA + 3-Oxo-OPC8-CoA (R07891, EC 2.3.1.16). Catalysed by acetyl-CoA acyltransferase: Sbal195_0019, Sbal195_2856.
3-Oxo-OPC6-CoA <=> OPC4-CoA. OPC4-CoA + Acetyl-CoA <=> CoA + 3-Oxo-OPC6-CoA (R07895, EC 2.3.1.16). Catalysed by acetyl-CoA acyltransferase: Sbal195_0019, Sbal195_2856.
3-Oxo-OPC4-CoA <=> (+)-7-Isojasmonic acid CoA. (+)-7-Isojasmonic acid CoA + Acetyl-CoA <=> CoA + 3-Oxo-OPC4-CoA (R07899, EC 2.3.1.16). Catalysed by acetyl-CoA acyltransferase: Sbal195_0019, Sbal195_2856.
2-Oxoglutarate <=> L-Glutamate. L-Glutamate + NADP+ + H2O <=> 2-Oxoglutarate + Ammonia + NADPH + H+ (R00248, EC 1.4.1.13). Catalysed by glutamate synthase (NADPH) large chain: Sbal195_1255; glutamate synthase (NADPH) small chain: Sbal195_1254.
trans-Anhydromevalonate 5-phosphate <=> Isopentenyl phosphate. trans-Anhydromevalonate 5-phosphate <=> Isopentenyl phosphate + CO2 (R12895, EC 4.1.1.126). Catalysed by flavin prenyltransferase: Sbal195_3714.
Phosphoenolpyruvate <=> Pyruvate. ATP + Pyruvate <=> ADP + Phosphoenolpyruvate (R00200, EC 2.7.1.40). Catalysed by pyruvate kinase: Sbal195_2173.
5-Aminopentanoate <=> 5-Oxopentanoate. 5-Aminopentanoate + 2-Oxoglutarate <=> 5-Oxopentanoate + L-Glutamate (R02274, EC 2.6.1.48). Catalysed by 4-aminobutyrate aminotransferase / (S)-3-amino-2-methylpropionate transaminase / 5-aminovalerate transaminase: Sbal195_1205.
5-Oxopentanoate <=> Glutarate. 5-Oxopentanoate + NAD+ + H2O <=> Glutarate + NADH + H+ (R02401, EC 1.2.1.20). Catalysed by succinate-semialdehyde dehydrogenase / glutarate-semialdehyde dehydrogenase: Sbal195_1018, Sbal195_1204.
Uridine <=> alpha-D-Ribose 1-phosphate. Uridine + Orthophosphate <=> Uracil + alpha-D-Ribose 1-phosphate (R01876, EC 2.4.2.2, 2.4.2.3). Catalysed by uridine phosphorylase: Sbal195_0488, Sbal195_0545; purine/pyrimidine-nucleoside phosphorylase: Sbal195_0273.
5-Carboxy-2-pentenoyl-CoA <=> (3S)-3-Hydroxyadipyl-CoA. 5-Carboxy-2-pentenoyl-CoA + H2O <=> (3S)-3-Hydroxyadipyl-CoA (R06942, EC 4.2.1.17). Catalysed by 3-hydroxyacyl-CoA dehydrogenase / enoyl-CoA hydratase / 3-hydroxybutyryl-CoA epimerase: Sbal195_2855; 3-hydroxyacyl-CoA dehydrogenase / enoyl-CoA hydratase / 3-hydroxybutyryl-CoA epimerase / enoyl-CoA isomerase: Sbal195_0020.
(3S)-3-Hydroxyadipyl-CoA <=> 3-Oxoadipyl-CoA. (3S)-3-Hydroxyadipyl-CoA + NAD+ <=> 3-Oxoadipyl-CoA + NADH + H+ (R06941, EC 1.1.1.35). Catalysed by 3-hydroxyacyl-CoA dehydrogenase / enoyl-CoA hydratase / 3-hydroxybutyryl-CoA epimerase: Sbal195_2855; 3-hydroxyacyl-CoA dehydrogenase / enoyl-CoA hydratase / 3-hydroxybutyryl-CoA epimerase / enoyl-CoA isomerase: Sbal195_0020.
3-Oxoadipyl-CoA <=> Succinyl-CoA. Succinyl-CoA + Acetyl-CoA <=> CoA + 3-Oxoadipyl-CoA (R00829, EC 2.3.1.16). Catalysed by acetyl-CoA acyltransferase: Sbal195_0019, Sbal195_2856.
Coproporphyrin III <=> Fe-coproporphyrin III. Fe-coproporphyrin III + 2 H+ <=> Coproporphyrin III + Fe2+ (R11329, EC 4.99.1.9). Catalysed by protoporphyrin/coproporphyrin ferrochelatase: Sbal195_2660, Sbal195_3179.
3-Hydroxy-L-kynurenine <=> 3-Hydroxyanthranilate. 3-Hydroxy-L-kynurenine + H2O <=> 3-Hydroxyanthranilate + L-Alanine (R02668, EC 3.7.1.3). Catalysed by kynureninase: Sbal195_0305.
D-Mannose 6-phosphate <=> D-Mannose 1-phosphate (R01818, EC 5.4.2.8). Catalysed by phosphomannomutase: Sbal195_1590.
Oxaloacetate <=> L-Aspartate. L-Aspartate + 2-Oxoglutarate <=> Oxaloacetate + L-Glutamate (R00355, EC 2.6.1.1). Catalysed by aspartate aminotransferase: Sbal195_2399.
Pyruvate <=> L-Alanine. L-Alanine + 2-Oxoglutarate <=> Pyruvate + L-Glutamate (R00258, EC 2.6.1.2). Catalysed by alanine-synthesizing transaminase: Sbal195_2186.
Anthraniloyl-CoA <=> 2-Methylquinolin-4-ol. Anthraniloyl-CoA + 2 Malonyl-CoA <=> 2-Methylquinolin-4-ol + 3 CO2 + 3 CoA (R12049, EC 2.3.1.-). Catalysed by acyl carrier protein: Sbal195_0346, Sbal195_0347, Sbal195_1760.
Indoleglycerol phosphate <=> Indole. Indoleglycerol phosphate <=> Indole + D-Glyceraldehyde 3-phosphate (R02340, EC 4.2.1.20). Catalysed by tryptophan synthase alpha chain: Sbal195_2806; tryptophan synthase beta chain: Sbal195_2805.
Acetate <=> Acetyl-CoA. ATP + Acetate + CoA <=> AMP + Diphosphate + Acetyl-CoA (R00235, EC 6.2.1.1). Catalysed by acetyl-CoA synthetase: Sbal195_1791.
5,10-Methylenetetrahydrofolate <=> 5-Methyltetrahydrofolate. 5-Methyltetrahydrofolate + NAD+ <=> 5,10-Methylenetetrahydrofolate + NADH + H+ (R07168, EC 1.5.1.54). Catalysed by methylenetetrahydrofolate reductase (NADH): Sbal195_0562.
Thiamin monophosphate <=> Thiamine. Thiamin monophosphate + H2O <=> Thiamine + Orthophosphate (R02135, EC 3.1.3.1, 3.1.3.100). Catalysed by alkaline phosphatase: Sbal195_0695, Sbal195_0696, Sbal195_0839; ribosome biogenesis GTPase / thiamine phosphate phosphatase: Sbal195_3901.
UDP-2,4-diacetamido-2,4,6-trideoxy-beta-L-gulose <=> 2,4-Diacetamido-2,4,6-trideoxy-beta-L-gulose. UDP-2,4-diacetamido-2,4,6-trideoxy-beta-L-gulose + H2O <=> 2,4-Diacetamido-2,4,6-trideoxy-beta-L-gulose + UDP (R12564, EC 3.6.1.-). Catalysed by UDP-2,4-diacetamido-2,4,6-trideoxy-beta-L-gulopyranose hydrolase / UDP-2-acetamido-4-(D-alanylamino)-2,4,6-trideoxy-alpha-D-mannopyranose hydrolase: Sbal195_3126.
UDP-2-acetamido-4-(D-alanylamino)-2,4,6-trideoxy-alpha-D-mannopyranose <=> 2-Acetamido-4-(D-alanylamino)-2,4,6-trideoxy-D-mannopyranose. UDP-2-acetamido-4-(D-alanylamino)-2,4,6-trideoxy-alpha-D-mannopyranose + H2O <=> 2-Acetamido-4-(D-alanylamino)-2,4,6-trideoxy-D-mannopyranose + UDP (R12559, EC 3.6.1.-). Catalysed by UDP-2,4-diacetamido-2,4,6-trideoxy-beta-L-gulopyranose hydrolase / UDP-2-acetamido-4-(D-alanylamino)-2,4,6-trideoxy-alpha-D-mannopyranose hydrolase: Sbal195_3126.
Starch <=> Maltodextrin. Starch + n H2O <=> (n+1) Maltodextrin (R11261, EC 3.2.1.68). Catalysed by isoamylase: Sbal195_1358.
L-Threonine <=> 2-Oxobutanoate. L-Threonine <=> 2-Oxobutanoate + Ammonia (R00996, EC 4.3.1.19). Catalysed by threonine dehydratase: Sbal195_4125.
(Gal)1 (GlcNAc)2 (S)1 <=> (Gal)1 (GlcNAc)1 (S)1. G13074 + H2O <=> G01391 + N-Acetyl-D-glucosamine (R07809, EC 3.2.1.52). Catalysed by hexosaminidase: Sbal195_1177, Sbal195_1432.
(Gal)1 (GlcNAc)2 (S)2 <=> (Gal)1 (GlcNAc)1 (S)1. G13073 + H2O <=> G01391 + N-Acetyl-D-glucosamine 6-sulfate (R07810, EC 3.2.1.52). Catalysed by hexosaminidase: Sbal195_1177, Sbal195_1432.
L-Tryptophan <=> 7-Chloro-L-tryptophan. L-Tryptophan + FADH2 + Cl- + Oxygen + H+ <=> 7-Chloro-L-tryptophan + FAD + 2 H2O (R09570, EC 1.14.19.9). Catalysed by tryptophan 7-halogenase: Sbal195_1172, Sbal195_1209, Sbal195_1212, Sbal195_1436, Sbal195_2084.
Ammonia <=> L-Glutamine. ATP + L-Glutamate + Ammonia <=> ADP + Orthophosphate + L-Glutamine (R00253, EC 6.3.1.2). Catalysed by glutamine synthetase: Sbal195_0311, Sbal195_1198, Sbal195_2188.
(2R)-3-Sulfolactate <=> 3-Sulfopyruvate. (2R)-3-Sulfolactate + NAD+ <=> 3-Sulfopyruvate + NADH + H+ (R07136, EC 1.1.1.37). Catalysed by malate dehydrogenase: Sbal195_3809.
3-Oxopropanoate <=> Acetyl-CoA. 3-Oxopropanoate + CoA + NAD+ <=> Acetyl-CoA + CO2 + NADH + H+ (R00705, EC 1.2.1.18, 1.2.1.27). Catalysed by malonate-semialdehyde dehydrogenase (acetylating) / methylmalonate-semialdehyde dehydrogenase: Sbal195_1185, Sbal195_1526.
3-Oxopropanoate <=> Acetyl-CoA. 3-Oxopropanoate + CoA + NADP+ <=> Acetyl-CoA + CO2 + NADPH + H+ (R00706, EC 1.2.1.18). Catalysed by malonate-semialdehyde dehydrogenase (acetylating) / methylmalonate-semialdehyde dehydrogenase: Sbal195_1185, Sbal195_1526.
O-Phospho-L-homoserine <=> L-Threonine. O-Phospho-L-homoserine + H2O <=> L-Threonine + Orthophosphate (R01466, EC 4.2.3.1). Catalysed by threonine synthase: Sbal195_1306.
Reduced FMN <=> FMN. Reduced FMN + NAD+ <=> FMN + NADH + H+ (R05705, EC 1.5.1.41). Catalysed by NAD(P)H-flavin reductase: Sbal195_3986.
1-Dephospho-KDO2-lipid A <=> 1-PEtN-KDO2-lipid A. Phosphatidylethanolamine + 1-Dephospho-KDO2-lipid A <=> Diacylglycerol + 1-PEtN-KDO2-lipid A (R12202, EC 2.7.8.43). Catalysed by lipid A ethanolaminephosphotransferase: Sbal195_2371.
L-Serine <=> Pyruvate. L-Serine <=> Pyruvate + Ammonia (R00220, EC 4.3.1.17, 4.3.1.19). Catalysed by L-serine dehydratase: Sbal195_2524; threonine dehydratase: Sbal195_4125.
8-Amino-7-(carboxyamino)nonanoate <=> Dethiobiotin. 8-Amino-7-(carboxyamino)nonanoate + ATP <=> Dethiobiotin + ADP + Orthophosphate (R12934, EC 6.3.3.3). Catalysed by dethiobiotin synthetase: Sbal195_1798.
UDP-2-acetamido-3-amino-2,3-dideoxy-alpha-D-glucuronate <=> UDP-2,3-diacetamido-2,3-dideoxy-alpha-D-glucuronate. Acetyl-CoA + UDP-2-acetamido-3-amino-2,3-dideoxy-alpha-D-glucuronate <=> CoA + UDP-2,3-diacetamido-2,3-dideoxy-alpha-D-glucuronate (R10100, EC 2.3.1.201). Catalysed by UDP-2-acetamido-3-amino-2,3-dideoxy-glucuronate N-acetyltransferase: Sbal195_3027.
S-Adenosyl-L-methionine <=> S-Adenosyl-L-homocysteine. S-Adenosyl-L-methionine + DNA cytosine <=> S-Adenosyl-L-homocysteine + 5-Methylcytosine in DNA (R04858, EC 2.1.1.37). Catalysed by DNA (cytosine-5)-methyltransferase 1: Sbal195_0372, Sbal195_1961, Sbal195_2003, Sbal195_3506.
1D-myo-Inositol 3-phosphate <=> myo-Inositol. 1D-myo-Inositol 3-phosphate + H2O <=> myo-Inositol + Orthophosphate (R01187, EC 3.1.3.25). Catalysed by myo-inositol-1(or 4)-monophosphatase: Sbal195_2506.
L-Arginine <=> Agmatine. L-Arginine <=> Agmatine + CO2 (R00566, EC 4.1.1.19). Catalysed by arginine decarboxylase: Sbal195_1805.
(S)-Malate <=> Pyruvate + CO2. (S)-Malate + NADP+ <=> Pyruvate + CO2 + NADPH + H+ (R00216, EC 1.1.1.40). Catalysed by malate dehydrogenase (oxaloacetate-decarboxylating)(NADP+): Sbal195_0499.
sn-Glycerol 3-phosphate <=> 1-Acyl-sn-glycerol 3-phosphate. sn-Glycerol 3-phosphate + Acyl-CoA <=> 1-Acyl-sn-glycerol 3-phosphate + CoA (R00851, EC 2.3.1.15). Catalysed by glycerol-3-phosphate O-acyltransferase: Sbal195_4308.
1-Acyl-sn-glycerol 3-phosphate <=> Phosphatidate. Phosphatidate + CoA <=> 1-Acyl-sn-glycerol 3-phosphate + Acyl-CoA (R02241, EC 2.3.1.51). Catalysed by 1-acyl-sn-glycerol-3-phosphate acyltransferase: Sbal195_3922.
(S)-1-Pyrroline-5-carboxylate <=> L-Proline. L-Proline + NAD+ <=> (S)-1-Pyrroline-5-carboxylate + NADH + H+ (R01248, EC 1.5.1.2). Catalysed by pyrroline-5-carboxylate reductase: Sbal195_3184.
3-(Methylthio)propanoyl-CoA <=> 3-(Methylthio)acryloyl-CoA. 3-(Methylthio)propanoyl-CoA + Acceptor <=> 3-(Methylthio)acryloyl-CoA + Reduced acceptor (R11130, EC 1.3.99.41). Catalysed by 3-(methylsulfanyl)propanoyl-CoA dehydrogenase: Sbal195_1766, Sbal195_2389.
Prephenate <=> 3-(4-Hydroxyphenyl)pyruvate. Prephenate + NAD+ <=> 3-(4-Hydroxyphenyl)pyruvate + CO2 + NADH + H+ (R01728, EC 1.3.1.12). Catalysed by chorismate mutase / prephenate dehydrogenase: Sbal195_1292.
Prephenate <=> L-Arogenate. Oxaloacetate + L-Arogenate <=> L-Aspartate + Prephenate (R01731, EC 2.6.1.57). Catalysed by aromatic-amino-acid transaminase: Sbal195_2206.
L-Arogenate <=> L-Phenylalanine. L-Arogenate <=> L-Phenylalanine + H2O + CO2 (R00691, EC 4.2.1.51). Catalysed by chorismate mutase / prephenate dehydratase: Sbal195_1297.
L-Ornithine <=> Putrescine. L-Ornithine <=> Putrescine + CO2 (R00670, EC 4.1.1.17). Catalysed by ornithine decarboxylase: Sbal195_0486, Sbal195_4171.
Thiosulfate <=> Tetrathionate. 2 Thiosulfate + 2 Ferricytochrome c <=> Tetrathionate + 2 Ferrocytochrome c (R00029, EC 1.8.2.2). Catalysed by thiosulfate dehydrogenase: Sbal195_0568.
UDP-N-acetyl-alpha-D-glucosamine <=> UDP-N-acetyl-D-mannosamine (R00420, EC 5.1.3.14). Catalysed by UDP-N-acetylglucosamine 2-epimerase (non-hydrolysing): Sbal195_3122.
Hexadecanoic acid <=> Palmitoyl-CoA. ATP + Hexadecanoic acid + CoA <=> AMP + Palmitoyl-CoA + Diphosphate (R01280, EC 6.2.1.3). Catalysed by long-chain-fatty-acid---CoA ligase: Sbal195_0080, Sbal195_0356, Sbal195_1058, Sbal195_1898.
D-Ribose 5-phosphate <=> 5-Phospho-alpha-D-ribose 1-diphosphate. ATP + D-Ribose 5-phosphate <=> AMP + 5-Phospho-alpha-D-ribose 1-diphosphate (R01049, EC 2.7.6.1). Catalysed by ribose-phosphate pyrophosphokinase: Sbal195_3741.
2-Oxoadipate <=> Glutaryl-CoA. 2-Oxoadipate + CoA + NAD+ <=> Glutaryl-CoA + CO2 + NADH + H+ (R01933, EC 1.2.1.-). Catalysed by dihydrolipoyl dehydrogenase: Sbal195_4052; 2-oxoglutarate dehydrogenase E2 component (dihydrolipoamide succinyltransferase): Sbal195_2627.
